SRR9222398.asm1 (Gibbons-Lab/2021_microbiome_course_data): Coenzymes and prosthetic groups
Organism: an organism or community that the file does not name
3 reactions and 2 genes.
The model file names no subsystems; reactions are grouped by the subsystem or pathway that their identifiers have in BiGG, VMH, KEGG or MetaCyc, so a group may be only a fragment of its pathway.

- 2 S-Adenosyl-L-methionine + Uroporphyrinogen III -> 2 S-Adenosyl-L-homocysteine + 2 H+ + Dihydrosirohydrochlorin in the cytosol. Uroporphyrinogen methyltransferase (EC 2.1.1.107), encoded by k141_64_22.
- NAD+ + Dihydrosirohydrochlorin -> H+ + NADH + Sirohydrochlorin in the cytosol. Sirohydrochlorin dehydrogenase  NAD (EC 1.3.1.76), encoded by k141_64_23.
- Fe2+ + Sirohydrochlorin -> 2 H+ + Siroheme in the cytosol. Sirohydrochlorin ferrochetalase (EC 4.99.1.4), no gene assigned.

Genes: k141_64_23, k141_64_22